Tryptophan metabolism in Leminorella grimontii ATCC 33999 = DSM 5078
Subsystem of 1005999.13 (emmamglass/ProbioticsAndWomensHealth), a genome-scale metabolic model of Leminorella grimontii ATCC 33999 = DSM 5078. It holds 5 reactions and 9 genes.
The model file names no subsystems; reactions are grouped by the subsystem or pathway that their identifiers have in BiGG, VMH, KEGG or MetaCyc, so a group may be only a fragment of its pathway.
Identifiers like sufl:FIL70_14010 are KEGG genes, often of other species, which seem to stand in for this genome's matching genes.

1. 2-Aminomuconate Aminohydrolase, EC 3.5.99.5
   o-Aminomuconate + H2O → 4-Oxalocrotonate + NH3  (cytosol)
   Genes: sufl:FIL70_14010 or wma:WM2015_1462

2. Indole Acetamide Hydrolase, EC 3.5.1.4
   Indole-3-acetamide + H2O → Indoleacetate + NH3  (cytosol)
   Genes: cad:Curi_c17470 or lri:NCTC12151_02516 or vei:Veis_0353 or lagg:B0E33_10030

3. 3-Indoleacetonitrile aminohydrolase, EC 3.5.5.1
   3-Indoleacetonitrile + 2 H2O ⇌ NH3 + Indoleacetate  (cytosol)
   Genes: pat:Patl_0189

4. Hydorogen-peroxide:hydrogen-peroxide oxidoreductase, EC 1.11.1.21, 1.11.1.6
   2 3-Hydroxyanthranilate + 4 O2 → 2 O2- + Cinnavalininate + 2 H2O2 + 2 H+  (cytosol)
   Genes: lri:NCTC12151_01285

5. 2-Oxoadipate Dehydrogenase Complex, EC 1.2.4.2, 1.8.1.4, 2.3.1.61
   NAD + CoA + 2-Oxoadipate ⇌ Glutaryl-CoA + NADH + CO2  (cytosol)
   Genes: lri:NCTC12151_02192